Metabolic pathways - Aquisphaera giovannonii (part 7 of 8)
KEGG pathway agv01100
Organism: Aquisphaera giovannonii (Prokaryotes > Bacteria > Planctomycetota > Aquisphaera)
The steps and any description are KEGG's general ones. This genome's genes are matched to them by orthology.

Further reactions:
Triacylated phosphatidyl-myo-inositol monomannoside <=> Triacylated phosphatidyl-myo-inositol dimannoside. GDP-D-mannose + Triacylated phosphatidyl-myo-inositol monomannoside <=> GDP + Triacylated phosphatidyl-myo-inositol dimannoside (R12041, EC 2.4.1.346). Catalysed by phosphatidyl-myo-inositol dimannoside synthase: pimB_1 (OJF2_27560).
Phosphatidyl-myo-inositol monomannoside <=> Phosphatidyl-myo-inositol dimannoside. GDP-D-mannose + Phosphatidyl-myo-inositol monomannoside <=> GDP + Phosphatidyl-myo-inositol dimannoside (R12040, EC 2.4.1.346). Catalysed by phosphatidyl-myo-inositol dimannoside synthase: pimB_1.
Phosphatidyl-myo-inositol dimannoside <=> Triacylated phosphatidyl-myo-inositol dimannoside. Acyl-CoA + Phosphatidyl-myo-inositol dimannoside <=> CoA + Triacylated phosphatidyl-myo-inositol dimannoside (R12042, EC 2.3.1.265). Catalysed by phosphatidylinositol dimannoside acyltransferase: OJF2_22120.
Menaquinone <=> Menaquinol. Menaquinone + H+ + NADH <=> Menaquinol + NAD+ (R02964, EC 1.6.5.2). Catalysed by NAD(P)H dehydrogenase (quinone): pnpB (OJF2_63070); NAD(P)H dehydrogenase (quinone): qorB (OJF2_71930).
2-Polyprenyl-6-methoxy-1,4-benzoquinone <=> 2-Polyprenyl-3-methyl-6-methoxy-1,4-benzoquinone. 2-Polyprenyl-6-methoxy-1,4-benzoquinone + S-Adenosyl-L-methionine <=> 2-Polyprenyl-3-methyl-6-methoxy-1,4-benzoquinone + S-Adenosyl-L-homocysteine (R08774). Catalysed by demethylmenaquinone methyltransferase / 2-methoxy-6-polyprenyl-1,4-benzoquinol methylase: ubiE_7.
Links Ubiquinol and Ubiquinone. 2 Ubiquinol + Oxygen + 4 H+ <=> 2 Ubiquinone + 2 H2O + 4 H+ (R11325, EC 7.1.1.7). Catalysed by cytochrome bd ubiquinol oxidase subunit I: ythA (OJF2_03720); cytochrome bd ubiquinol oxidase subunit II: appB (OJF2_03710).
meso-2,6-Diaminoheptanedioate <=> UDP-N-acetylmuramoyl-L-alanyl-gamma-D-glutamyl-meso-2,6-diaminopimelate. ATP + UDP-N-acetylmuramoyl-L-alanyl-D-glutamate + meso-2,6-Diaminoheptanedioate <=> ADP + Orthophosphate + UDP-N-acetylmuramoyl-L-alanyl-gamma-D-glutamyl-meso-2,6-diaminopimelate (R02788, EC 6.3.2.13). Catalysed by UDP-N-acetylmuramoyl-L-alanyl-D-glutamate--2,6-diaminopimelate ligase: OJF2_42250.
Sucrose <=> D-Glucose + D-Fructose. Sucrose + H2O <=> D-Fructose + D-Glucose (R00801, EC 3.2.1.20, 3.2.1.26). Catalysed by alpha-glucosidase: OJF2_07530, OJF2_12040; beta-fructofuranosidase: bfrA (OJF2_33500), scrB (OJF2_77470).
UDP-glucose <=> alpha,alpha'-Trehalose 6-phosphate. UDP-glucose + alpha-D-Glucose 6-phosphate <=> UDP + alpha,alpha'-Trehalose 6-phosphate (R02737, EC 2.4.1.15). Catalysed by trehalose 6-phosphate synthase/phosphatase: otsA (OJF2_19300).
alpha,alpha'-Trehalose 6-phosphate <=> alpha,alpha-Trehalose. alpha,alpha'-Trehalose 6-phosphate + H2O <=> alpha,alpha-Trehalose + Orthophosphate (R02778, EC 3.1.3.12). Catalysed by trehalose 6-phosphate synthase/phosphatase: otsA.
Cellobiose <=> D-Glucose. Cellobiose + H2O <=> 2 D-Glucose (R00306, EC 3.2.1.21). Catalysed by beta-glucosidase: bglX, xyl3A; beta-glucosidase: bglA_1.
Cellulose <=> Cellodextrin. Cellulose + H2O <=> Cellulose + Cellodextrin (R11307, EC 3.2.1.4). Catalysed by endoglucanase: celH (OJF2_06410), celD (OJF2_11970), cenC (OJF2_29380).
Cellodextrin <=> Cellobiose. Cellodextrin + (n-2) H2O <=> (n-2) D-Glucose + Cellobiose (R02887, EC 3.2.1.21). Catalysed by beta-glucosidase: bglX, xyl3A; beta-glucosidase: bglA_1.
Cellodextrin <=> Cellobiose (R11308, EC 3.2.1.4). Catalysed by endoglucanase: celH, celD, cenC.
beta-D-Glucoside <=> D-Glucose. beta-D-Glucoside + H2O <=> D-Glucose + ROH (R03527, EC 3.2.1.21). Catalysed by beta-glucosidase: bglX, xyl3A; beta-glucosidase: bglA_1.
D-Glucuronolactone <=> D-Glucarate. D-Glucuronolactone + NAD+ + 2 H2O <=> D-Glucarate + NADH + H+ (R02957, EC 1.2.1.3). Catalysed by aldehyde dehydrogenase (NAD+): betB.
L-Xylulose <=> L-Xylulose 1-phosphate. ATP + L-Xylulose <=> ADP + L-Xylulose 1-phosphate (R01902, EC 2.7.1.5). Catalysed by rhamnulokinase: rhaB (OJF2_00310).
O-Succinyl-L-homoserine <=> 2-Oxobutanoate. O-Succinyl-L-homoserine + H2O <=> 2-Oxobutanoate + Succinate + Ammonia (R00999, EC 2.5.1.48). Catalysed by cystathionine gamma-synthase: metB.
O-Succinyl-L-homoserine <=> L-Homocysteine. O-Succinyl-L-homoserine + Hydrogen sulfide <=> L-Homocysteine + Succinate (R01288, EC 2.5.1.48). Catalysed by cystathionine gamma-synthase: metB.
Indolepyruvate <=> Indole-3-acetaldehyde. Indolepyruvate <=> Indole-3-acetaldehyde + CO2 (R01974, EC 4.1.1.74). Catalysed by indolepyruvate decarboxylase: ipdC_2 (OJF2_34230).
Indole-3-acetaldehyde <=> Indole-3-acetate. Indole-3-acetaldehyde + NAD+ + H2O <=> Indole-3-acetate + NADH + H+ (R02678, EC 1.2.1.3). Catalysed by aldehyde dehydrogenase (NAD+): betB.
L-Formylkynurenine <=> Formylanthranilate. L-Formylkynurenine + H2O <=> Formylanthranilate + L-Alanine (R03936, EC 3.7.1.3). Catalysed by kynureninase: kynU.
Formylanthranilate <=> Anthranilate. Formylanthranilate + H2O <=> Formate + Anthranilate (R00988, EC 3.5.1.9). Catalysed by arylformamidase: kynB.
Anthranilate <=> L-Kynurenine. L-Kynurenine + H2O <=> Anthranilate + L-Alanine (R00987, EC 3.7.1.3). Catalysed by kynureninase: kynU.
3-Hydroxyanthranilate <=> Cinnavalininate. 2 3-Hydroxyanthranilate + 4 Oxygen <=> Cinnavalininate + 2 Superoxide + 2 Hydrogen peroxide + 2 H+ (R02670, EC 1.11.1.21, 1.11.1.6). Catalysed by catalase: OJF2_43790, katE (OJF2_50040); catalase-peroxidase: katG.
Nicotinate D-ribonucleotide <=> Nicotinate. Nicotinate D-ribonucleotide + Diphosphate + ADP + Orthophosphate <=> Nicotinate + 5-Phospho-alpha-D-ribose 1-diphosphate + ATP + H2O + H+ (R01724, EC 6.3.4.21). Catalysed by nicotinate phosphoribosyltransferase: pncB2 (OJF2_12690).
Nicotinate <=> Nicotinamide. Nicotinamide + H2O <=> Nicotinate + Ammonia (R01268, EC 3.5.1.19). Catalysed by nicotinamidase/pyrazinamidase: OJF2_70280.
Nicotinate D-ribonucleotide <=> Nicotinate D-ribonucleoside. Nicotinate D-ribonucleotide + H2O <=> Nicotinate D-ribonucleoside + Orthophosphate (R03346, EC 3.1.3.5). Catalysed by 5'-nucleotidase: nagD; 5'/3'-nucleotidase: surE_1, surE_2.
Nicotinate D-ribonucleoside <=> Nicotinate. Nicotinate D-ribonucleoside + Orthophosphate <=> Nicotinate + alpha-D-Ribose 1-phosphate + H+ (R02295, EC 2.4.2.1). Catalysed by purine-nucleoside phosphorylase: punA_1, punA_2.
NAD+ <=> NADP+. ATP + NAD+ <=> ADP + NADP+ (R00104, EC 2.7.1.23). Catalysed by NAD+ kinase: ppnK_1 (OJF2_62920).
NAD+ <=> NADP+. NADPH + NAD+ <=> NADP+ + NADH (R00112, EC 1.6.1.1). Catalysed by NAD(P) transhydrogenase: sthA (OJF2_62420).
NAD+ <=> Nicotinamide. NAD+ + Histone N6-acetyl-L-lysine + H2O <=> Nicotinamide + Histone-L-lysine + O-Acetyl-ADP-ribose + H+ (R10633, EC 2.3.1.286). Catalysed by NAD-dependent protein deacetylase/lipoamidase: cobB_3 (OJF2_47480).
NAD+ <=> Nicotinamide. NAD+ + Protein N6-acetyl-L-lysine + H2O <=> Nicotinamide + Protein lysine + O-Acetyl-ADP-ribose + H+ (R10634, EC 2.3.1.286). Catalysed by NAD-dependent protein deacetylase/lipoamidase: cobB_3.
NAD+ <=> NADP+. NADPH + NAD+ + H+ <=> NADP+ + NADH + H+ (R13176, EC 7.1.1.1). Catalysed by proton-translocating NAD(P)+ transhydrogenase subunit alpha: pntA (OJF2_78720), pntAA (OJF2_78730); proton-translocating NAD(P)+ transhydrogenase subunit beta: pntB (OJF2_78710).
dGDP <=> dGTP. dGTP + Pyruvate <=> dGDP + Phosphoenolpyruvate (R01858, EC 2.7.1.40). Catalysed by pyruvate kinase: pyk.
dGDP <=> dGMP. ATP + dGMP <=> ADP + dGDP (R02090, EC 2.7.4.8). Catalysed by guanylate kinase: gmk.
dCDP <=> dCMP. ATP + dCMP <=> ADP + dCDP (R01665, EC 2.7.4.25). Catalysed by CMP/dCMP kinase: cmk.
1,4-beta-D-Mannan <=> D-Mannose. 1,4-beta-D-Mannan + (n-1) H2O <=> n D-Mannose (R01332, EC 3.2.1.78). Catalysed by mannan endo-1,4-beta-mannosidase: OJF2_23590.
L-Alanine <=> Pyruvate. L-Alanine + NAD+ + H2O <=> Pyruvate + Ammonia + NADH + H+ (R00396, EC 1.4.1.1). Catalysed by alanine dehydrogenase: ald (OJF2_47240).
Formylmethanofuran <=> Formate. Formylmethanofuran + H2O <=> Formate + Methanofuran (R08060, EC 1.2.7.12). Catalysed by formylmethanofuran dehydrogenase subunit A: fhcA; formylmethanofuran dehydrogenase subunit B: fhcB; formylmethanofuran dehydrogenase subunit C: fhcC.
Formate <=> CO2. Formate + NAD+ <=> H+ + CO2 + NADH (R00519, EC 1.17.1.9). Catalysed by formate dehydrogenase major subunit: fdhA_1 (OJF2_02020), fdnG (OJF2_02030); formate dehydrogenase iron-sulfur subunit: fdnH (OJF2_02040).
Formate <=> Oxalate. Oxalate <=> Formate + CO2 (R00522, EC 4.1.1.2). Catalysed by oxalate decarboxylase: oxdD (OJF2_74980).
5,10-Methenyltetrahydromethanopterin <=> 5,10-Methylenetetrahydromethanopterin. 5,10-Methylenetetrahydromethanopterin + NADP+ <=> 5,10-Methenyltetrahydromethanopterin + NADPH (R08059, EC 1.5.1.-). Catalysed by methylenetetrahydrofolate/methylenetetrahydromethanopterin dehydrogenase (NADP+): mtdA.
D-Arginine <=> 5-Guanidino-2-oxopentanoate. D-Arginine + 2-Oxo acid <=> 5-Guanidino-2-oxopentanoate + D-Amino acid (R02924, EC 2.6.1.21). Catalysed by D-alanine transaminase: dat.
Indole <=> L-Tryptophan. L-Serine + Indole <=> L-Tryptophan + H2O (R00674, EC 4.2.1.20). Catalysed by tryptophan synthase alpha chain: trpA; tryptophan synthase beta chain: trpB.
Pyridoxal phosphate <=> Pyridoxamine phosphate. Pyridoxamine phosphate + H2O + Oxygen <=> Pyridoxal phosphate + Ammonia + Hydrogen peroxide (R00277, EC 1.4.3.5). Catalysed by pyridoxamine 5'-phosphate oxidase: pdxH, OJF2_29070.
D-Gluconic acid <=> D-Glucono-1,5-lactone. D-Glucono-1,5-lactone + H2O <=> D-Gluconic acid (R01519, EC 3.1.1.17). Catalysed by gluconolactonase: gnl_1, gnl_2, gnl_3.
D-Glucono-1,5-lactone <=> D-Glucose. D-Glucose + Ubiquinone <=> D-Glucono-1,5-lactone + Ubiquinol (R06620, EC 1.1.5.2). Catalysed by quinoprotein glucose dehydrogenase: gcd (OJF2_65940), OJF2_73190.
D-Gluconic acid <=> 6-Phospho-D-gluconate. ATP + D-Gluconic acid <=> ADP + 6-Phospho-D-gluconate (R01737, EC 2.7.1.12). Catalysed by gluconokinase: gntK (OJF2_04280).
2-Dehydro-3-deoxy-D-gluconate <=> (4S)-4,6-Dihydroxy-2,5-dioxohexanoate. 2-Dehydro-3-deoxy-D-gluconate + NAD+ <=> (4S)-4,6-Dihydroxy-2,5-dioxohexanoate + NADH + H+ (R01542, EC 1.1.1.127). Catalysed by 2-dehydro-3-deoxy-D-gluconate 5-dehydrogenase: kduD_2 (OJF2_57170).
O-Phospho-L-serine <=> L-Cysteine. O-Phospho-L-serine + Hydrogen sulfide <=> L-Cysteine + Orthophosphate (R07274, EC 2.5.1.47). Catalysed by cysteine synthase: cysK1, cysK_2.
Tryptamine <=> Indole-3-acetaldehyde. Tryptamine + H2O + Oxygen <=> Indole-3-acetaldehyde + Ammonia + Hydrogen peroxide (R02173, EC 1.4.3.4). Catalysed by monoamine oxidase: rebO.
Thymine <=> Thymidine. Thymidine + Orthophosphate <=> Thymine + 2-Deoxy-D-ribose 1-phosphate (R01570, EC 2.4.2.2). Catalysed by pyrimidine-nucleoside phosphorylase: pdp.
dTTP <=> dTMP. dTTP + H2O <=> dTMP + Diphosphate (R11323, EC 3.6.1.-). Catalysed by nucleoside triphosphate pyrophosphatase: yhdE.
Thymidine <=> dTMP. dTMP + H2O <=> Thymidine + Orthophosphate (R01569, EC 3.1.3.5). Catalysed by 5'-nucleotidase: nagD; 5'/3'-nucleotidase: surE_1, surE_2.
Biotin <=> Biotinyl-5'-AMP. ATP + Biotin <=> Diphosphate + Biotinyl-5'-AMP (R01074, EC 6.3.4.15). Catalysed by BirA family transcriptional regulator, biotin operon repressor / biotin---[acetyl-CoA-carboxylase] ligase: birA_1 (OJF2_46620), birA_2 (OJF2_47930).
Biotinyl-5'-AMP <=> Holo-[carboxylase]. Biotinyl-5'-AMP + Apo-[carboxylase] <=> AMP + Holo-[carboxylase] (R05145, EC 6.3.4.15). Catalysed by BirA family transcriptional regulator, biotin operon repressor / biotin---[acetyl-CoA-carboxylase] ligase: birA_1, birA_2.
Urea <=> HCO3-. Urea + 2 H2O <=> HCO3- + 2 Ammonia (R13420, EC 3.5.1.5). Catalysed by urease subunit alpha: ureC (OJF2_73450); urease subunit beta: ureB (OJF2_73460); urease subunit gamma: ureA2 (OJF2_73470).
HCO3- <=> CO2. HCO3- + H+ <=> CO2 + H2O (R10092, EC 4.2.1.1). Catalysed by carbonic anhydrase: cynT (OJF2_17350); carbonic anhydrase: dapH (OJF2_18090).
alpha-Maltose 1-phosphate <=> Amylose. alpha-Maltose 1-phosphate + Amylose(n) <=> Orthophosphate + Amylose(n+2) (R09994, EC 2.4.99.16). Catalysed by starch synthase (maltosyl-transferring): glgE1 (OJF2_31890).
Starch <=> alpha-D-Glucose. Starch + H2O <=> D-Glucose + Starch (R01790, EC 3.2.1.3). Catalysed by glucoamylase: cga.
Starch <=> Dextrin. Starch <=> Dextrin + Maltose (R02112, EC 3.2.1.1, 3.2.1.133). Catalysed by cyclomaltodextrinase / maltogenic alpha-amylase / neopullulanase: OJF2_57260; maltose alpha-D-glucosyltransferase / alpha-amylase: treS (OJF2_55740).
Cyclomaltodextrin <=> Maltodextrin. Cyclomaltodextrin + H2O <=> Maltodextrin (R03122, EC 3.2.1.54). Catalysed by cyclomaltodextrinase / maltogenic alpha-amylase / neopullulanase: OJF2_57260.
Maltodextrin <=> Maltose. Maltodextrin + H2O <=> Maltose (R11262, EC 3.2.1.1, 3.2.1.133). Catalysed by cyclomaltodextrinase / maltogenic alpha-amylase / neopullulanase: OJF2_57260; maltose alpha-D-glucosyltransferase / alpha-amylase: treS.
Maltose <=> D-Glucose. Maltose + H2O <=> 2 D-Glucose (R00028, EC 3.2.1.20). Catalysed by alpha-glucosidase: OJF2_07530, OJF2_12040.
Maltose <=> alpha,alpha-Trehalose (R01557, EC 5.4.99.16). Catalysed by maltose alpha-D-glucosyltransferase / alpha-amylase: treS.
Maltose <=> D-Glucose. Amylose + n D-Glucose <=> n Maltose (R05196, EC 2.4.1.25). Catalysed by 4-alpha-glucanotransferase: malQ; 4-alpha-glucanotransferase: amyA.
4a-Hydroxytetrahydrobiopterin <=> Dihydrobiopterin. 4a-Hydroxytetrahydrobiopterin <=> Dihydrobiopterin + H2O (R04734, EC 4.2.1.96). Catalysed by 4a-hydroxytetrahydrobiopterin dehydratase: OJF2_50180, OJF2_64970.
Tetrahydrobiopterin <=> 7,8-Dihydrobiopterin. Tetrahydrobiopterin + NADP+ <=> 7,8-Dihydrobiopterin + NADPH + H+ (R11765, EC 1.5.1.3). Catalysed by dihydrofolate reductase: dfrA.
Naringenin 7-O-beta-D-glucoside <=> Naringin. Naringin + H2O <=> Naringenin 7-O-beta-D-glucoside + beta-L-Rhamnose (R13064, EC 3.2.1.40). Catalysed by alpha-L-rhamnosidase: OJF2_73240.
Naringenin <=> Naringenin 7-O-beta-D-glucoside. Naringenin 7-O-beta-D-glucoside + H2O <=> Naringenin + beta-D-Glucose (R13081, EC 3.2.1.21). Catalysed by beta-glucosidase: bglX, xyl3A; beta-glucosidase: bglA_1.
N-Acetylneuraminate <=> N-Acetyl-D-mannosamine. N-Acetylneuraminate <=> N-Acetyl-D-mannosamine + Pyruvate (R01811, EC 4.1.3.3). Catalysed by N-acetylneuraminate lyase: nanA (OJF2_24040).
Tyramine <=> 4-Hydroxyphenylacetaldehyde. Tyramine + H2O + Oxygen <=> 4-Hydroxyphenylacetaldehyde + Ammonia + Hydrogen peroxide (R02382, EC 1.4.3.21, 1.4.3.4). Catalysed by monoamine oxidase: rebO; primary-amine oxidase: maoII_1, tynA, maoII_2.
1,3-Diaminopropane <=> 3-Aminopropanal. 1,3-Diaminopropane + Oxygen + H2O <=> 3-Aminopropanal + Ammonia + Hydrogen peroxide (R03139, EC 1.4.3.21). Catalysed by primary-amine oxidase: maoII_1, tynA, maoII_2.
(S)-4-Hydroxymandelonitrile <=> Dhurrin. Dhurrin + H2O <=> (S)-4-Hydroxymandelonitrile + beta-D-Glucose (R10035, EC 3.2.1.21). Catalysed by beta-glucosidase: bglX, xyl3A; beta-glucosidase: bglA_1.
Galactosylceramide <=> GM4. Galactosylceramide + N-Acetylneuraminate <=> GM4 + H2O (R04018, EC 3.2.1.18). Catalysed by sialidase-1: nedA_2 (OJF2_74540).
Galactosylceramide <=> Sulfatide. Sulfatide + H2O <=> Galactosylceramide + Sulfate (R04856, EC 3.1.6.1, 3.1.6.8). Catalysed by arylsulfatase: atsA_14 (OJF2_77300); arylsulfatase A: atsA_2 (OJF2_02380), atsA_4 (OJF2_18820), atsA_9 (OJF2_33740).
Reduced FMN <=> Prenylated FMNH2. Dimethylallyl phosphate + Reduced FMN <=> Prenylated FMNH2 + Orthophosphate (R11225, EC 2.5.1.129). Catalysed by flavin prenyltransferase: ubiX.
5,6,7,8-Tetrahydromethanopterin + Formaldehyde <=> 5,10-Methylenetetrahydromethanopterin. 5,6,7,8-Tetrahydromethanopterin + Formaldehyde <=> 5,10-Methylenetetrahydromethanopterin + H2O (R08058, EC 4.2.1.147). Catalysed by 5,6,7,8-tetrahydromethanopterin hydro-lyase: fae_1 (OJF2_60590), fae_2 (OJF2_74120).
Methylamine <=> N-Methyl-L-glutamate. Methylamine + L-Glutamate <=> Ammonia + N-Methyl-L-glutamate (R01586, EC 2.1.1.21). Catalysed by methylamine---glutamate N-methyltransferase subunit B: OJF2_15570.
D-Galactaro-1,4-lactone <=> 5-Dehydro-4-deoxy-D-glucarate (R10847, EC 5.5.1.27). Catalysed by D-galactarolactone cycloisomerase: yitF (OJF2_00180).
Molybdoenzyme molybdenum cofactor <=> Guanylyl molybdenum cofactor. Molybdoenzyme molybdenum cofactor + GTP <=> Guanylyl molybdenum cofactor + Diphosphate (R11581, EC 2.7.7.77). Catalysed by molybdenum cofactor guanylyltransferase: mobA (OJF2_33440).
Dopamine <=> 3,4-Dihydroxyphenylacetaldehyde. Dopamine + H2O + Oxygen <=> 3,4-Dihydroxyphenylacetaldehyde + Ammonia + Hydrogen peroxide (R04300, EC 1.4.3.21, 1.4.3.4). Catalysed by monoamine oxidase: rebO; primary-amine oxidase: maoII_1, tynA, maoII_2.
3-Methoxytyramine <=> 3-Methoxy-4-hydroxyphenylacetaldehyde. 3-Methoxytyramine + H2O + Oxygen <=> 3-Methoxy-4-hydroxyphenylacetaldehyde + Hydrogen peroxide + Ammonia (R04890, EC 1.4.3.4). Catalysed by monoamine oxidase: rebO.
5-Oxoproline <=> L-Glutamate. ATP + 5-Oxoproline + 2 H2O <=> ADP + Orthophosphate + L-Glutamate (R00251, EC 3.5.2.9). Catalysed by 5-oxoprolinase (ATP-hydrolysing) subunit A: OJF2_12570; 5-oxoprolinase (ATP-hydrolysing) subunit B: kipI (OJF2_12560); 5-oxoprolinase (ATP-hydrolysing) subunit C: kipA (OJF2_12580).
Propanoate <=> Propanoyl-CoA. ATP + Propanoate + CoA <=> AMP + Diphosphate + Propanoyl-CoA (R00925, EC 6.2.1.1, 6.2.1.17). Catalysed by acetyl-CoA synthetase: acsA_2; propionyl-CoA synthetase: acsA_1 (OJF2_22910).
Propanoate <=> Propanoyl phosphate. ATP + Propanoate <=> ADP + Propanoyl phosphate (R01353, EC 2.7.2.1). Catalysed by acetate kinase: ackA.
D-Tagatose 6-phosphate <=> D-Tagatose 1,6-bisphosphate. D-Tagatose 6-phosphate + ATP <=> D-Tagatose 1,6-bisphosphate + ADP (R03236, EC 2.7.1.11, 2.7.1.144). Catalysed by 6-phosphofructokinase 1: pfp_2; tagatose 6-phosphate kinase: lacC (OJF2_20270); ATP-dependent phosphofructokinase / diphosphate-dependent phosphofructokinase: pfp_1, pfkA1, pfp_3.
D-Tagatose 6-phosphate <=> D-Tagatose 1,6-bisphosphate. CTP + D-Tagatose 6-phosphate <=> CDP + D-Tagatose 1,6-bisphosphate (R03237, EC 2.7.1.11). Catalysed by 6-phosphofructokinase 1: pfp_2.
D-Tagatose 6-phosphate <=> D-Tagatose 1,6-bisphosphate. UTP + D-Tagatose 6-phosphate <=> UDP + D-Tagatose 1,6-bisphosphate (R03238, EC 2.7.1.11). Catalysed by 6-phosphofructokinase 1: pfp_2.
D-Tagatose 6-phosphate <=> D-Tagatose 1,6-bisphosphate. ITP + D-Tagatose 6-phosphate <=> IDP + D-Tagatose 1,6-bisphosphate (R03239, EC 2.7.1.11). Catalysed by 6-phosphofructokinase 1: pfp_2.
myo-Inositol 4-phosphate <=> myo-Inositol. myo-Inositol 4-phosphate + H2O <=> myo-Inositol + Orthophosphate (R01186, EC 3.1.3.25). Catalysed by myo-inositol-1(or 4)-monophosphatase: suhB_2.
N-Carbamoylputrescine <=> Putrescine. N-Carbamoylputrescine + H2O <=> Putrescine + CO2 + Ammonia (R01152, EC 3.5.1.53). Catalysed by N-carbamoylputrescine amidase: ramA_1 (OJF2_18910), ramA_2 (OJF2_33610).
4-Aminobutyraldehyde <=> 4-Aminobutanoate. 4-Aminobutyraldehyde + NADP+ + H2O <=> 4-Aminobutanoate + NADPH + H+ (R01986, EC 1.2.1.3). Catalysed by aldehyde dehydrogenase (NAD+): betB.
4-Aminobutyraldehyde <=> 4-Aminobutanoate. 4-Aminobutyraldehyde + NAD+ + H2O <=> 4-Aminobutanoate + NADH + H+ (R02549, EC 1.2.1.3). Catalysed by aldehyde dehydrogenase (NAD+): betB.
N-Methylputrescine <=> 1-Methylpyrrolinium. N-Methylputrescine + Oxygen + H+ <=> 1-Methylpyrrolinium + Hydrogen peroxide + Ammonia (R04027, EC 1.4.3.21). Catalysed by primary-amine oxidase: maoII_1, tynA, maoII_2.
5-Hydroxy-N-formylkynurenine <=> 5-Hydroxykynurenine. 5-Hydroxy-N-formylkynurenine + H2O <=> 5-Hydroxykynurenine + Formate (R04911, EC 3.5.1.9). Catalysed by arylformamidase: kynB.
L-Noradrenaline <=> 3,4-Dihydroxymandelaldehyde. L-Noradrenaline + H2O + Oxygen <=> 3,4-Dihydroxymandelaldehyde + Ammonia + Hydrogen peroxide (R02532, EC 1.4.3.4). Catalysed by monoamine oxidase: rebO.
3,4-Dihydroxymandelaldehyde <=> L-Adrenaline. L-Adrenaline + H2O + Oxygen <=> 3,4-Dihydroxymandelaldehyde + Methylamine + Hydrogen peroxide (R02919, EC 1.4.3.4). Catalysed by monoamine oxidase: rebO.
L-Metanephrine <=> 3-Methoxy-4-hydroxyphenylglycolaldehyde. L-Metanephrine + H2O + Oxygen <=> 3-Methoxy-4-hydroxyphenylglycolaldehyde + Hydrogen peroxide + Methylamine (R04894, EC 1.4.3.4). Catalysed by monoamine oxidase: rebO.
3,4-Dihydroxymandelaldehyde <=> 3,4-Dihydroxyphenylethyleneglycol. 3,4-Dihydroxyphenylethyleneglycol + NAD+ <=> 3,4-Dihydroxymandelaldehyde + NADH + H+ (R04880, EC 1.1.1.1). Catalysed by alcohol dehydrogenase, propanol-preferring: OJF2_07470.
L-Normetanephrine <=> 3-Methoxy-4-hydroxyphenylglycolaldehyde. L-Normetanephrine + H2O + Oxygen <=> 3-Methoxy-4-hydroxyphenylglycolaldehyde + Ammonia + Hydrogen peroxide (R04893, EC 1.4.3.4). Catalysed by monoamine oxidase: rebO.
Creatinine <=> Creatine. Creatinine + H2O <=> Creatine (R01884, EC 3.5.2.10). Catalysed by creatinine amidohydrolase: crnA_1 (OJF2_29990), crnA_2 (OJF2_61510).
L-Glutamate 5-semialdehyde <=> L-Glutamate. L-Glutamate 5-semialdehyde + NAD+ + H2O <=> L-Glutamate + NADH + H+ (R00245, EC 1.2.1.88). Catalysed by RHH-type transcriptional regulator, proline utilization regulon repressor / proline dehydrogenase / delta 1-pyrroline-5-carboxylate dehydrogenase: rocA1.
3'-Phosphoadenylyl sulfate <=> Adenylyl sulfate. 3'-Phosphoadenylyl sulfate + H2O <=> Adenylyl sulfate + Orthophosphate (R00508, EC 3.1.3.7). Catalysed by bifunctional oligoribonuclease and PAP phosphatase NrnA: OJF2_21210.
Parapyruvate <=> Pyruvate. Parapyruvate <=> 2 Pyruvate (R00008, EC 4.1.3.17). Catalysed by 4-hydroxy-4-methyl-2-oxoglutarate aldolase: OJF2_52510.
UDP-L-arabinose <=> UDP-L-arabinofuranose (R09009, EC 5.4.99.9). Catalysed by UDP-galactopyranose mutase: tuaH_2.
Arabinan <=> L-Arabinose. Arabinan + H2O <=> Arabinan + L-Arabinose (R01762, EC 3.2.1.55). Catalysed by alpha-L-arabinofuranosidase: OJF2_04090, abf2 (OJF2_26810), OJF2_77510.
Lactose <=> alpha-D-Glucose + D-Galactose. Lactose + H2O <=> alpha-D-Glucose + D-Galactose (R01678, EC 3.2.1.23). Catalysed by beta-galactosidase: lacZ (OJF2_58180).
Raffinose <=> Sucrose. Raffinose + H2O <=> D-Galactose + Sucrose (R01103, EC 3.2.1.22). Catalysed by alpha-galactosidase: agaA (OJF2_30290).
Raffinose <=> Melibiose. Raffinose + H2O <=> Melibiose + D-Fructose (R02410, EC 3.2.1.26). Catalysed by beta-fructofuranosidase: bfrA, scrB.
Melibiose <=> D-Glucose. Melibiose + H2O <=> D-Galactose + D-Glucose (R01101, EC 3.2.1.22). Catalysed by alpha-galactosidase: agaA.
Stachyose <=> D-Gal alpha 1->6D-Gal alpha 1->6D-Glucose. Stachyose + H2O <=> D-Gal alpha 1->6D-Gal alpha 1->6D-Glucose + D-Fructose (R03635, EC 3.2.1.26). Catalysed by beta-fructofuranosidase: bfrA, scrB.
D-Gal alpha 1->6D-Gal alpha 1->6D-Glucose <=> D-Galactose. D-Gal alpha 1->6D-Gal alpha 1->6D-Glucose + H2O <=> D-Galactose + Melibiose (R05549, EC 3.2.1.22). Catalysed by alpha-galactosidase: agaA.
Raffinose <=> Stachyose. Stachyose + H2O <=> Raffinose + D-Galactose (R03634, EC 3.2.1.22). Catalysed by alpha-galactosidase: agaA.
sn-Glycerol 3-phosphate <=> Glycerone phosphate. sn-Glycerol 3-phosphate + NAD+ <=> Glycerone phosphate + NADH + H+ (R00842, EC 1.1.1.94). Catalysed by glycerol-3-phosphate dehydrogenase (NAD(P)+): gpsA (OJF2_52800).
sn-Glycerol 3-phosphate <=> Glycerone phosphate. sn-Glycerol 3-phosphate + NADP+ <=> Glycerone phosphate + NADPH + H+ (R00844, EC 1.1.1.94). Catalysed by glycerol-3-phosphate dehydrogenase (NAD(P)+): gpsA.
sn-Glycerol 3-phosphate <=> Glycerol. ATP + Glycerol <=> ADP + sn-Glycerol 3-phosphate (R00847, EC 2.7.1.30). Catalysed by glycerol kinase: glpK (OJF2_57380).
sn-Glycerol 3-phosphate <=> Glycerone phosphate. sn-Glycerol 3-phosphate + FAD <=> Glycerone phosphate + FADH2 (R00848, EC 1.1.5.3). Catalysed by glycerol-3-phosphate dehydrogenase: glpD (OJF2_57390).
1,2-Diacyl-sn-glycerol <=> 3-D-Glucosyl-1,2-diacylglycerol. UDP-glucose + 1,2-Diacyl-sn-glycerol <=> UDP + 3-D-Glucosyl-1,2-diacylglycerol (R02689, EC 2.4.1.315). Catalysed by processive 1,2-diacylglycerol beta-glucosyltransferase: OJF2_74880.
3-D-Glucosyl-1,2-diacylglycerol <=> Diglucosyldiacylglycerol. 3-D-Glucosyl-1,2-diacylglycerol + UDP-glucose <=> Diglucosyldiacylglycerol + UDP (R04377, EC 2.4.1.315). Catalysed by processive 1,2-diacylglycerol beta-glucosyltransferase: OJF2_74880.
N-Acetyl-D-glucosamine 6-phosphate <=> D-Glucosamine 6-phosphate. N-Acetyl-D-glucosamine 6-phosphate + H2O <=> D-Glucosamine 6-phosphate + Acetate (R02059, EC 3.5.1.25). Catalysed by N-acetylglucosamine-6-phosphate deacetylase: nagA_1 (OJF2_18170).
N-Acetyl-D-glucosamine 6-phosphate <=> N-Acetylmuramic acid 6-phosphate. (R)-Lactate + N-Acetyl-D-glucosamine 6-phosphate <=> N-Acetylmuramic acid 6-phosphate + H2O (R08555, EC 4.2.1.126). Catalysed by N-acetylmuramic acid 6-phosphate etherase: murQ (OJF2_66770).
Phytic acid <=> D-myo-Inositol 1,2,4,5,6-pentakisphosphate. Phytic acid + H2O <=> D-myo-Inositol 1,2,4,5,6-pentakisphosphate + Orthophosphate (R03371, EC 3.1.3.8). Catalysed by 3-phytase: phyC (OJF2_68940).
Lactosylceramide <=> Globotriaosylceramide. H2O + Globotriaosylceramide <=> D-Galactose + Lactosylceramide (R05961, EC 3.2.1.22). Catalysed by alpha-galactosidase: agaA.
4-Deoxy-L-threo-hex-4-enopyranuronate <=> 5-Dehydro-4-deoxy-D-glucuronate (R13196, EC 4.2.99.25). Catalysed by unsaturated pyranuronate lyase: OJF2_11800.
Ethanolamine <=> Acetaldehyde. Ethanolamine <=> Acetaldehyde + Ammonia (R00749, EC 4.3.1.7). Catalysed by ethanolamine ammonia-lyase large subunit: eutB (OJF2_64110); ethanolamine ammonia-lyase small subunit: eutC (OJF2_64130).
Cardiolipin <=> Phosphatidylglycerol. 2 Phosphatidylglycerol <=> Cardiolipin + Glycerol (R07390, EC 2.7.8.-). Catalysed by cardiolipin synthase A/B: ywiE (OJF2_24000).
D-Glucose 6-phosphate <=> D-Glucose. ATP + D-Glucose <=> ADP + D-Glucose 6-phosphate (R00299, EC 2.7.1.2). Catalysed by glucokinase: glcK_1, nagK, nagC, glcK_2, glcK_3, gmuE.
D-Glucose 6-phosphate <=> D-Fructose 6-phosphate (R00771, EC 5.3.1.9). Catalysed by glucose-6-phosphate isomerase: pgi.
D-Glucose 6-phosphate <=> 1D-myo-Inositol 3-phosphate (R07324, EC 5.5.1.4). Catalysed by myo-inositol-1-phosphate synthase: ino1 (OJF2_69220).
D-Ornithine <=> 5-Amino-2-oxopentanoic acid. D-Ornithine + 2-Oxo acid <=> 5-Amino-2-oxopentanoic acid + D-Amino acid (R02459, EC 2.6.1.21). Catalysed by D-alanine transaminase: dat.
Lactosylceramide <=> Glucosylceramide. Lactosylceramide + H2O <=> Glucosylceramide + D-Galactose (R03355, EC 3.2.1.23). Catalysed by beta-galactosidase: lacZ.
Lactosylceramide <=> Lactosylceramide sulfate. Lactosylceramide sulfate + H2O <=> Lactosylceramide + Sulfate (R12961, EC 3.1.6.8). Catalysed by arylsulfatase A: atsA_2, atsA_4, atsA_9.
Glutathione <=> Cys-Gly. Glutathione + H2O <=> Cys-Gly + L-Glutamate (R00494, EC 3.4.19.13). Catalysed by gamma-glutamyltranspeptidase / glutathione hydrolase: ywrD (OJF2_11860), ggt (OJF2_67460).
Cys-Gly <=> Glycine + L-Cysteine. Cys-Gly + H2O <=> L-Cysteine + Glycine (R00899, EC 3.4.11.1, 3.4.11.2). Catalysed by leucyl aminopeptidase: pepA (OJF2_18890); aminopeptidase N: pepN (OJF2_74320).
Glutathione <=> (5-L-Glutamyl)-L-amino acid. Glutathione + L-Amino acid <=> Cys-Gly + (5-L-Glutamyl)-L-amino acid (R01262, EC 2.3.2.2). Catalysed by gamma-glutamyltranspeptidase / glutathione hydrolase: ywrD, ggt.
R-S-Glutathione <=> R-S-Cysteinylglycine. R-S-Glutathione + H2O <=> R-S-Cysteinylglycine + L-Glutamate (R03916, EC 2.3.2.2). Catalysed by gamma-glutamyltranspeptidase / glutathione hydrolase: ywrD, ggt.
R-S-Cysteinylglycine <=> S-Substituted L-cysteine. R-S-Cysteinylglycine + H2O <=> S-Substituted L-cysteine + Glycine (R04951, EC 3.4.11.1, 3.4.11.2). Catalysed by leucyl aminopeptidase: pepA; aminopeptidase N: pepN.
Glutathione disulfide <=> Glutathione. Hydrogen peroxide + 2 Glutathione <=> Glutathione disulfide + 2 H2O (R00274, EC 1.11.1.9). Catalysed by glutathione peroxidase: gpx1_1 (OJF2_58010), gpx1_2 (OJF2_59320).
L-Fucose <=> L-Fuculose (R03163, EC 5.3.1.25, 5.3.1.3). Catalysed by L-fucose/D-arabinose isomerase: fucI (OJF2_08520).
